One subsystem of SGB_006 (petemeng/metagenomics-best-practices), a genome-scale metabolic model of an organism or community that the file does not name: 8 reactions and 6 genes.

1. L-Aspartate:2-oxoglutarate aminotransferase, EC 2.6.1.1
   2-Oxoglutarate + L-Aspartate ⇌ Oxaloacetate + L-Glutamate  (cytosol)
   Genes: SGB_006__k141_36432_2 or SGB_006__k141_54292_2

2. L-Phenylalanine:2-oxoglutarate aminotransferase, EC 2.6.1.1
   2-Oxoglutarate + L-Phenylalanine ⇌ L-Glutamate + Phenylpyruvate  (cytosol)
   Genes: SGB_006__k141_36432_2 or SGB_006__k141_54292_2

3. L-Tyrosine:2-oxoglutarate aminotransferase, EC 2.6.1.1
   2-Oxoglutarate + L-Tyrosine ⇌ L-Glutamate + p-hydroxyphenylpyruvate  (cytosol)
   Genes: SGB_006__k141_36432_2 or SGB_006__k141_54292_2

4. L-Cysteine:2-oxoglutarate aminotransferase, EC 2.6.1.1
   2-Oxoglutarate + L-Cysteine ⇌ L-Glutamate + Mercaptopyruvate  (cytosol)
   Genes: SGB_006__k141_36432_2 or SGB_006__k141_54292_2

5. L-Cysteate:2-oxoglutarate aminotransferase, EC 2.6.1.1
   2-Oxoglutarate + L-Cysteate ⇌ L-Glutamate + 3-Sulfopyruvate  (cytosol)
   Genes: SGB_006__k141_36432_2 or SGB_006__k141_54292_2

6. 3-Sulfino-L-alanine:2-oxoglutarate aminotransferase, EC 2.6.1.1
   2-Oxoglutarate + 3-Sulfinoalanine ⇌ L-Glutamate + 3-Sulfinopyruvate  (cytosol)
   Genes: SGB_006__k141_36432_2 or SGB_006__k141_54292_2

7. L-erythro-4-Hydroxyglutamate:2-oxoglutarate aminotransferase, EC 2.6.1.1
   2-Oxoglutarate + (2S,4R)-2-amino-4-hydroxypentanedioate ⇌ L-Glutamate + (2R)-2-hydroxy-4-oxopentanedioate  (cytosol)
   Genes: SGB_006__k141_36432_2 or SGB_006__k141_54292_2

8. L-Aspartate ammonia-lyase, EC 4.3.1.1
   L-Aspartate → NH3 + Fumarate  (cytosol)
   Genes: SGB_006__k141_49558_1 or SGB_006__k141_39659_13 or SGB_006__k141_4101_6 or SGB_006__k141_5049_6

Subsystem: L-glutamate degradation II